Path2Models BMID000000141784: Naphthalene degradation
Organism: Legionella pneumophila subsp. pneumophila ATCC 43290
2 reactions and 1 gene.
The model assigns no subsystems; reactions are grouped by the KEGG pathway of their KEGG reaction, so a group may be only a fragment of its pathway. Arrows are two-way because the pipeline did not curate directions.

- H(+) + NADH(2-) + 1-naphthaldehyde <=> (1-naphthyl)methanol + NAD(+) in the intracellular. 1-hydroxymethylnaphthalene:NAD+ oxidoreductase (EC 1.1.1.1), encoded by lp12_2484.
- H(+) + NADH(2-) + 2-naphthaldehyde <=> (2-naphthyl)methanol + NAD(+) in the intracellular. (2-naphthyl)methanol:NAD+ oxidoreductase (EC 1.1.1.1, 1.1.1.90), encoded by lp12_2484.